Lipopolysaccharide Biosynthesis / Recycling in an organism or community that the file does not name
Subsystem of iTpar (maureencarey/paradigm), a genome-scale metabolic model of an organism or community that the file does not name. It holds 8 reactions.
The model file names no subsystems; reactions are grouped by the subsystem or pathway that their identifiers have in BiGG, VMH, KEGG or MetaCyc, so a group may be only a fragment of its pathway.

reaction | equation | compartment | EC | gene rule | PMID
GMHEPAT: D-glycero-D-manno-hepose 1-phosphate adenyltransferase | ATP + D-Glycero-D-manno-heptose 1-phosphate + H+ => ADP-D-glycero-D-manno-heptose + Diphosphate | cytoplasm | 2.7.7.70 | - | -
GMHEPK: D-glycero-D-manno-heptose 7-phosphate kinase | ATP + D-Glycero-D-manno-heptose 7-phosphate => ADP + D-Glycero-D-manno-heptose 1,7-bisphosphate + H+ | cytoplasm | - | - | -
KDOPP: 3-deoxy-manno-octulosonate-8-phosphatase | H2O + 3-Deoxy-D-manno-octulosonate 8-phosphate => 3-Deoxy-D-manno-2-octulosonate + Phosphate | cytoplasm | 3.1.3.45 | - | -
GM1LIPAabcppc: Geobacter metallireucens modelified lipid A transport via ABC system (periplasm) | ATP [cytoplasm] + H2O [cytoplasm] + Heptosyl-glucosyl-heptosyl-heptosyl-kdo2-lipidA [cytoplasm] => ADP [cytoplasm] + H+ [cytoplasm] + Heptosyl-glucosyl-heptosyl-heptosyl-kdo2-lipidA [extracellular] + Phosphate [cytoplasm] | several | - | - | -
GM2LIPAabcppc: Geobacter metallireucens modelified lipid A transport via ABC system (periplasm) | ATP [cytoplasm] + H2O [cytoplasm] + Heptosyl-glucosyl-heptosyl-heptosyl-kdo2-lipidA (glucosediamine) [cytoplasm] => ADP [cytoplasm] + H+ [cytoplasm] + Heptosyl-glucosyl-heptosyl-heptosyl-kdo2-lipidA (glucosediamine) [extracellular] + Phosphate [cytoplasm] | several | - | - | -
COLIPAabcppc: Core oligosaccharide lipid A transport via ABC system (periplasm) | ATP [cytoplasm] + Core oligosaccharide lipid A [cytoplasm] + H2O [cytoplasm] => ADP [cytoplasm] + Core oligosaccharide lipid A [extracellular] + H+ [cytoplasm] + Phosphate [cytoplasm] | several | - | - | -
LIPACabcppc: Lipid (cold) A transport via ABC system (periplasm) | ATP [cytoplasm] + H2O [cytoplasm] + Cold adapted KDO(2)-lipid (A) [cytoplasm] => ADP [cytoplasm] + H+ [cytoplasm] + Cold adapted KDO(2)-lipid (A) [extracellular] + Phosphate [cytoplasm] | several | - | - | -
LIPAabcppc: Lipid A transport via ABC system (periplasm) | ATP [cytoplasm] + H2O [cytoplasm] + KDO(2)-lipid (A) [cytoplasm] => ADP [cytoplasm] + H+ [cytoplasm] + KDO(2)-lipid (A) [extracellular] + Phosphate [cytoplasm] | several | - | - | -